modelPP_HSA (edkerk/pcSecYeastSpecies): Lysine metabolism
Organism: Komagataella phaffii GS115
4 reactions.
The model file names no subsystems; reactions are grouped by the subsystem or pathway that their identifiers have in BiGG, VMH, KEGG or MetaCyc, so a group may be only a fragment of its pathway.

1. glutaryl-CoA dehydrogenase (citosol), EC 1.3.8.6, 1.3.99.7
   NAD+ + Glutaryl-CoA => CO2 + NADH + Crotonoyl-CoA  (cytoplasm)

2. trimethyllysine dioxygenase, EC 1.14.11.8
   2-Oxoglutarate + Oxygen + N6,N6,N6-Trimethyl-L-lysine => H+ + CO2 + Succinate + 3-Hydroxy-N6,N6,N6-trimethyl-L-lysine  (cytoplasm)

3. glycine hydroxymethyltransferase, EC 4.1.2.-
   H+ + 3-Hydroxy-N6,N6,N6-trimethyl-L-lysine => Glycine + 4-Trimethylammoniobutanal  (cytoplasm)

4. 4-trimethylaminobutyraldehyde dehydrogenase, EC 1.2.1.47
   H2O + NAD+ + 4-Trimethylammoniobutanal => 2 H+ + NADH + 4-Trimethylammoniobutanoate  (cytoplasm)